Organism: Saccharomyces cerevisiae S288C
Source: YMDB

Proteins
Probable 1-acyl-sn-glycerol-3-phosphate acyltransferase (SLC1, YDL052C, P33333); Glycerol-3-phosphate O-acyltransferase 1 (GPT1, YBL011W, P32784); Glycerol-3-phosphate O-acyltransferase 2 (GPT2, YKR067W, P36148); Lysophospholipid acyltransferase (ALE1, YOR175C, Q08548); CDP-diacylglycerol--glycerol-3-phosphate 3-phosphatidyltransferase (PGS1, YCL004W, P25578); Phosphatidate cytidylyltransferase (CDS1, YBR029C, P38221); Cardiolipin synthase (CRD1, YDL142C, Q07560); Lipase 5 (TGL5, YOR081C, Q12043); Lipase 4 (TGL4, YKR089C, P36165); Phosphatidylglycerophosphatase GEP4, mitochondrial (GEP4, YHR100C, P38812); Taz1p (N1NWI7); Cld1p (N1P9W4); Mitochondrial distribution and morphology protein 35 (MDM35, YKL053C-A, O60200); Mitochondrial distribution and morphology protein 10 (MDM10, YAL010C, P18409); Maintenance of mitochondrial morphology protein 1 (MMM1, YLL006W, P41800); Mitochondrial distribution and morphology protein 34 (MDM34, YGL219C, P53083); Phosphatidate cytidylyltransferase, mitochondrial (TAM41, YGR046W, P53230); Protein UPS1, mitochondrial (UPS1, YLR193C, Q05776); Lysophosphatidic acid:oleoyl-CoA acyltransferase 1 (LOA1, YPR139C, Q06508); Mitochondrial distribution and morphology protein 12 (MDM12, YOL009C, Q92328)

Metabolites
Coenzyme A; Glycerol 3-phosphate; Pyrophosphate; LPA(16:0/0:0); Cytidine triphosphate; Palmityl-CoA; Dihydroxyacetone phosphate; Cytidine monophosphate; NADPH; NADP; hexadec-2-enoyl-CoA; palmitoyl-CoA; hydron; water; phosphate; PA(16:0/16:1(9Z)); CL(10:0/16:1(9Z)/18:1(9Z)/26:0); 1-MLCL(0:0/10:0/16:1(9Z)/18:1(9Z)); 2-MLCL(10:0/16:1(9Z)/18:1(9Z)/0:0); CDP-DG(10:0/16:1(9Z)); CDP-DG(18:1(9Z)/26:0); PA(10:0/16:1(9Z)); PGP(16:0/16:0); PG(16:0/16:0); Glycerone phosphate

Reactions of these enzymes among the pathway's metabolites
1. PA(10:0/16:1(9Z)) + Hydrogen Ion + Cytidine triphosphate => Pyrophosphate + CDP-DG(10:0/16:1(9Z)); enzyme: Phosphatidate cytidylyltransferase (CDS1), Phosphatidate cytidylyltransferase, mitochondrial (TAM41)
2. CDP-DG(10:0/16:1(9Z)) + Glycerol 3-phosphate => PGP(16:0/16:0) + Hydrogen Ion + Cytidine monophosphate; enzyme: CDP-diacylglycerol--glycerol-3-phosphate 3-phosphatidyltransferase (PGS1)
3. PGP(16:0/16:0) + water => phosphate + PG(16:0/16:0); enzyme: Phosphatidylglycerophosphatase GEP4, mitochondrial (GEP4)
4. PG(16:0/16:0) + CDP-DG(18:1(9Z)/26:0) => Cytidine monophosphate + Hydrogen Ion + CL(10:0/16:1(9Z)/18:1(9Z)/26:0); enzyme: Cardiolipin synthase (CRD1)
5. CL(10:0/16:1(9Z)/18:1(9Z)/26:0) => 1-MLCL(0:0/10:0/16:1(9Z)/18:1(9Z)); enzyme: Cld1p (N1P9W4)
6. 2-MLCL(10:0/16:1(9Z)/18:1(9Z)/0:0) => CL(10:0/16:1(9Z)/18:1(9Z)/26:0); enzyme: Taz1p (N1NWI7)

Pathway: Cardiolipin Biosynthesis CL(10:0/16:1(9Z)/18:1(9Z)/26:0) (PW005555)